Butanoate metabolism in [Firmicutes] bacterium CAG:449 (metagenomic species pangenome msp_0886)
Subsystem of Gut microbiome atlas model msp_0886, a genome-scale metabolic model of [Firmicutes] bacterium CAG:449 (metagenomic species pangenome msp_0886). It holds 7 reactions.
The model file names no subsystems; reactions are grouped by the subsystem or pathway that their identifiers have in BiGG, VMH, KEGG or MetaCyc, so a group may be only a fragment of its pathway.

1. butyraldehyde:NAD+ oxidoreductase (CoA-acetylating), EC 1.2.1.10, 1.2.1.57
   NAD + CoA + Butanal → NADH + H+ + Butyryl-CoA  (cytosol)

2. Acetoin:NAD+ oxidoreductase, EC 1.1.1.5, 1.1.1.4
   NADH + H+ + DTYL → NAD + ACTN  (cytosol)

3. rxn02527, EC 1.1.1.-
   NADH + H+ + Butanal → NAD + n-Butanol  (cytosol)

4. rxn02528, EC 1.1.1.-
   NADPH + H+ + Butanal ⇌ NADP + n-Butanol  (cytosol)

5. rxn02768, EC 4.2.1.-
   H2O + Glutaconyl-1-CoA ⇌ 2-Hydroxyglutaryl-CoA  (cytosol)

6. (E)-Glutaconate CoA-transferase, EC 2.8.3.12
   Acetyl-CoA + 2-Hydroxyglutarate ⇌ Acetate + 2-Hydroxyglutaryl-CoA  (cytosol)

7. rxn06858, EC 3.1.1.-, 3.1.1.75
   H2O + Poly-beta-hydroxybutyrate → H+ + (R)-3-((R)-3-Hydroxybutanoyloxy)butanoate + ((R)-3-Hydroxybutanoyl)(n-2)  (cytosol)